AGORA 1.03 Parabacteroides merdae ATCC 43184: Biotin metabolism
Organism: Parabacteroides merdae ATCC 43184
17 reactions and 10 genes.

1. 8-amino-7-oxononanoate synthase, EC 2.3.1.47
   L-alanine + H+ + Pimeloyl-CoA ⇌ 8-Amino-7-oxononanoate + CO2 + CoA  (cytosol)
   Genes: 411477.4.peg.3213 or 411477.4.peg.3394

2. adenosylmethionine-8-amino-7-oxononanoate transaminase, EC 2.6.1.62
   8-Amino-7-oxononanoate + S-Adenosyl-L-methionine ⇌ S-Adenosyl-4-methylthio-2-oxobutanoate + 7,8-Diaminononanoate  (cytosol)
   Genes: 411477.4.peg.3393

3. dethiobiotin synthase, EC 6.3.3.3
   ATP + CO2 + 7,8-Diaminononanoate → ADP + Dethiobiotin + 3 H+ + phosphate  (cytosol)
   Genes: 411477.4.peg.3397

4. Biotin synthase, EC 2.8.1.6
   S-Adenosyl-L-methionine + Dethiobiotin + Sulfur → Biotin + 5-Deoxyadenosine + H+ + L-methionine  (cytosol)
   Genes: 411477.4.peg.3392

5. 8-amino-7-oxononanoate synthase (pimeloyl-ACP), EC 2.3.1.47
   L-alanine + H+ + Pimeloyl-ACP ⇌ 8-Amino-7-oxononanoate + acyl carrier protein + CO2  (cytosol)
   Genes: 411477.4.peg.3213 or 411477.4.peg.3394

6. biotin-[acetyl-CoA-carboxylase] ligase, irreversible
   Biotinyl-5-AMP + Diphosphate → ATP + Biotin + H+  (cytosol)
   Genes: 411477.4.peg.520

7. biotin-carboxyl-carrier-protein:carbon-dioxide ligase (ADP-forming)
   Holocarboxylase (biotin covalent bound to Lys residue of apoC) + ATP + Bicarbonate → ADP + Carboxybiotin-carboxyl-carrier protein + H+ + phosphate  (cytosol)
   Genes: 411477.4.peg.27 and 411477.4.peg.28 and 411477.4.peg.520

8. Malonyl-CoA methyltransferase BioC
   S-Adenosyl-L-methionine + Malonyl-CoA → S-Adenosyl-L-homocysteine + Malonyl-CoA methyl ester  (cytosol)

9. Malonyl-CoA condensation catalyzed by FabH
   H+ + Malonyl-[acyl-carrier protein] + Malonyl-CoA methyl ester → 3-ketoglutaryl-ACP methyl ester + CO2 + CoA  (cytosol)
   Genes: 411477.4.peg.3396

10. 3-ketoacyl-ACP-reductase (FabG)
   3-ketoglutaryl-ACP methyl ester + H+ + NADPH → 3-hydroxyglutaryl-ACP methyl ester + NADP+  (cytosol)
   Genes: 411477.4.peg.3396

11. 3-hydroxyacyl-ACP-dehydratase (FabZ)
   3-hydroxyglutaryl-ACP methyl ester → Enoylglutaryl-ACP methyl ester + H2O  (cytosol)
   Genes: 411477.4.peg.3396

12. Enoyl-ACP-reductase (FabI)
   Enoylglutaryl-ACP methyl ester + H+ + NADPH → Glutaryl-ACP methyl ester + NADP+  (cytosol)
   Genes: 411477.4.peg.3396

13. Glutaryl-ACP condensation catalyzed by FabB or FabF
   Glutaryl-ACP methyl ester + H+ + Malonyl-[acyl-carrier protein] → 3-ketopimeloyl-ACP methyl ester + acyl carrier protein + CO2  (cytosol)
   Genes: 411477.4.peg.3396

14. 3-ketoacyl-ACP-reductase (FabG)
   3-ketopimeloyl-ACP methyl ester + H+ + NADPH → 3-hydroxypimeloyl-ACP methyl ester + NADP+  (cytosol)
   Genes: 411477.4.peg.3396

15. 3-hydroxyacyl-ACP-dehydratase (FabZ)
   3-hydroxypimeloyl-ACP methyl ester → Enoylpimeloyl-ACP methyl ester + H2O  (cytosol)
   Genes: 411477.4.peg.3396

16. Enoyl-ACP-reductase (FabI)
   Enoylpimeloyl-ACP methyl ester + H+ + NADPH → NADP+ + Pimeloyl-ACP methyl ester  (cytosol)
   Genes: 411477.4.peg.3396

17. Cleavage of ester from pimeloyl-ACP methyl ester (BioH)
   H2O + Pimeloyl-ACP methyl ester → H+ + methanol + Pimeloyl-ACP  (cytosol)
   Genes: 411477.4.peg.3395